Biosynthesis of amino acids - Chlamydia trachomatis E/SotonE8
KEGG pathway ctrs01230
Organism: Chlamydia trachomatis E/SotonE8 (Prokaryotes > Bacteria > Chlamydiota > Chlamydia)
Projected from a reference pathway through KEGG orthologs, so not all of it need apply to this organism.
Class: Pathway map

Shikimate pathway, phosphoenolpyruvate + erythrose-4P => chorismate (module M00022, complete in this genome):
(1) Phosphoenolpyruvate + D-Erythrose 4-phosphate => 2-Dehydro-3-deoxy-D-arabino-heptonate 7-phosphate. Phosphoenolpyruvate + D-Erythrose 4-phosphate + H2O <=> 2-Dehydro-3-deoxy-D-arabino-heptonate 7-phosphate + Orthophosphate (R01826, EC 2.5.1.54). Catalysed by 3-deoxy-7-phosphoheptulonate synthase: SOTONE8_00407.
(2) 2-Dehydro-3-deoxy-D-arabino-heptonate 7-phosphate => 3-Dehydroquinate. 2-Dehydro-3-deoxy-D-arabino-heptonate 7-phosphate <=> 3-Dehydroquinate + Orthophosphate (R03083, EC 4.2.3.4). Catalysed by 3-dehydroquinate synthase: SOTONE8_00394.
(3) 3-Dehydroquinate => 3-Dehydroshikimate. 3-Dehydroquinate <=> 3-Dehydroshikimate + H2O (R03084, EC 4.2.1.10). Catalysed by 3-dehydroquinate dehydratase / shikimate dehydrogenase: SOTONE8_00395.
(4) 3-Dehydroshikimate => Shikimate. Shikimate + NADP+ <=> 3-Dehydroshikimate + NADPH + H+ (R02413, EC 1.1.1.25). Catalysed by 3-dehydroquinate dehydratase / shikimate dehydrogenase: SOTONE8_00395.
(5) Shikimate => Shikimate 3-phosphate. ATP + Shikimate <=> ADP + Shikimate 3-phosphate (R02412, EC 2.7.1.71). Catalysed by shikimate kinase: SOTONE8_00392.
(6) Shikimate 3-phosphate => 5-O-(1-Carboxyvinyl)-3-phosphoshikimate. Phosphoenolpyruvate + Shikimate 3-phosphate <=> Orthophosphate + 5-O-(1-Carboxyvinyl)-3-phosphoshikimate (R03460, EC 2.5.1.19). Catalysed by 3-phosphoshikimate 1-carboxyvinyltransferase: SOTONE8_00391.
(7) 5-O-(1-Carboxyvinyl)-3-phosphoshikimate => Chorismate. 5-O-(1-Carboxyvinyl)-3-phosphoshikimate <=> Chorismate + Orthophosphate (R01714, EC 4.2.3.5). Catalysed by chorismate synthase: SOTONE8_00393.

Glycolysis, core module involving three-carbon compounds (module M00002, complete in this genome):
(1) Glycerone phosphate <=> D-Glyceraldehyde 3-phosphate. D-Glyceraldehyde 3-phosphate <=> Glycerone phosphate (R01015, EC 5.3.1.1). Catalysed by triosephosphate isomerase (TIM): SOTONE8_00348.
(2) D-Glyceraldehyde 3-phosphate <=> 3-Phospho-D-glyceroyl phosphate. D-Glyceraldehyde 3-phosphate + Orthophosphate + NAD+ <=> 3-Phospho-D-glyceroyl phosphate + NADH + H+ (R01061, EC 1.2.1.12). Catalysed by glyceraldehyde 3-phosphate dehydrogenase (phosphorylating): SOTONE8_00542.
(3) 3-Phospho-D-glyceroyl phosphate <=> 3-Phospho-D-glycerate. ATP + 3-Phospho-D-glycerate <=> ADP + 3-Phospho-D-glyceroyl phosphate (R01512, EC 2.7.2.3). Catalysed by phosphoglycerate kinase: SOTONE8_00743.
(4) 3-Phospho-D-glycerate <=> 2-Phospho-D-glycerate. 2-Phospho-D-glycerate <=> 3-Phospho-D-glycerate (R01518, EC 5.4.2.11). Catalysed by 2,3-bisphosphoglycerate-dependent phosphoglycerate mutase: SOTONE8_00773.
(5) 2-Phospho-D-glycerate <=> Phosphoenolpyruvate. 2-Phospho-D-glycerate <=> Phosphoenolpyruvate + H2O (R00658, EC 4.2.1.11). Catalysed by enolase 1/2/3: SOTONE8_00625.
(6) Phosphoenolpyruvate => Pyruvate. ATP + Pyruvate <=> ADP + Phosphoenolpyruvate (R00200, EC 2.7.1.40). Catalysed by pyruvate kinase: SOTONE8_00353.

Pentose phosphate pathway, non-oxidative phase, fructose-6P => ribose-5P (module M00007, complete in this genome):
(1) D-Fructose 6-phosphate + D-Glyceraldehyde 3-phosphate <=> D-Erythrose 4-phosphate + D-Xylulose 5-phosphate (R01067, EC 2.2.1.1). Catalysed by transketolase: SOTONE8_00808.
(2) D-Erythrose 4-phosphate + D-Fructose 6-phosphate <=> Sedoheptulose 7-phosphate + D-Glyceraldehyde 3-phosphate. Sedoheptulose 7-phosphate + D-Glyceraldehyde 3-phosphate <=> D-Erythrose 4-phosphate + D-Fructose 6-phosphate (R08575, EC 2.2.1.2). Catalysed by transaldolase: SOTONE8_00327.
(3) Sedoheptulose 7-phosphate + D-Glyceraldehyde 3-phosphate <=> D-Ribose 5-phosphate + D-Xylulose 5-phosphate (R01641, EC 2.2.1.1). Catalysed by transketolase: SOTONE8_00808.
(4) D-Xylulose 5-phosphate <=> D-Ribulose 5-phosphate. D-Ribulose 5-phosphate <=> D-Xylulose 5-phosphate (R01529, EC 5.1.3.1). Catalysed by ribulose-phosphate 3-epimerase: SOTONE8_00123.
(5) D-Ribulose 5-phosphate <=> D-Ribose 5-phosphate. D-Ribose 5-phosphate <=> D-Ribulose 5-phosphate (R01056, EC 5.3.1.6). Catalysed by ribose 5-phosphate isomerase A: SOTONE8_00225.

Lysine biosynthesis, DAP aminotransferase pathway, aspartate => lysine (module M00527, partly present):
(1) L-Aspartate => 4-Phospho-L-aspartate. ATP + L-Aspartate <=> ADP + 4-Phospho-L-aspartate (R00480, EC 2.7.2.4). Catalysed by aspartate kinase: SOTONE8_00387.
(2) 4-Phospho-L-aspartate => L-Aspartate 4-semialdehyde. L-Aspartate 4-semialdehyde + Orthophosphate + NADP+ <=> 4-Phospho-L-aspartate + NADPH + H+ (R02291, EC 1.2.1.11). Catalysed by aspartate-semialdehyde dehydrogenase: SOTONE8_00388.
(3) L-Aspartate 4-semialdehyde => (2S,4S)-4-Hydroxy-2,3,4,5-tetrahydrodipicolinate. L-Aspartate 4-semialdehyde + Pyruvate <=> (2S,4S)-4-Hydroxy-2,3,4,5-tetrahydrodipicolinate + H2O (R10147, EC 4.3.3.7). Catalysed by 4-hydroxy-tetrahydrodipicolinate synthase: SOTONE8_00386.
(4) (2S,4S)-4-Hydroxy-2,3,4,5-tetrahydrodipicolinate => 2,3,4,5-Tetrahydrodipicolinate. 2,3,4,5-Tetrahydrodipicolinate + NAD+ + H2O <=> (2S,4S)-4-Hydroxy-2,3,4,5-tetrahydrodipicolinate + NADH + H+ (R04198, EC 1.17.1.8). Catalysed by 4-hydroxy-tetrahydrodipicolinate reductase: SOTONE8_00389. Alternatively: 2,3,4,5-Tetrahydrodipicolinate + NADP+ + H2O <=> (2S,4S)-4-Hydroxy-2,3,4,5-tetrahydrodipicolinate + NADPH + H+ (R04199, EC 1.17.1.8). Catalysed by 4-hydroxy-tetrahydrodipicolinate reductase: SOTONE8_00389.
(5) 2,3,4,5-Tetrahydrodipicolinate => LL-2,6-Diaminoheptanedioate. LL-2,6-Diaminoheptanedioate + 2-Oxoglutarate <=> 2,3,4,5-Tetrahydrodipicolinate + L-Glutamate + H2O (R07613, EC 2.6.1.83). Catalysed by LL-diaminopimelate aminotransferase: SOTONE8_00416.
(6) LL-2,6-Diaminoheptanedioate <=> meso-2,6-Diaminoheptanedioate (R02735, EC 5.1.1.7). Catalysed by diaminopimelate epimerase: SOTONE8_00460.
(7) meso-2,6-Diaminoheptanedioate => L-Lysine. Reaction R00451. No gene is listed for this step.

Further reactions:
- Indoleglycerol phosphate => L-Tryptophan. L-Serine + Indoleglycerol phosphate <=> L-Tryptophan + D-Glyceraldehyde 3-phosphate + H2O (R02722, EC 4.2.1.20). Catalysed by tryptophan synthase alpha chain: SOTONE8_00179; tryptophan synthase beta chain: SOTONE8_00178.
- D-Fructose 6-phosphate <=> D-Fructose 1,6-bisphosphate. ATP + D-Fructose 6-phosphate <=> ADP + D-Fructose 1,6-bisphosphate (R00756, EC 2.7.1.11). Catalysed by 6-phosphofructokinase 1: SOTONE8_00215.
- D-Fructose 1,6-bisphosphate <=> D-Glyceraldehyde 3-phosphate. D-Fructose 1,6-bisphosphate <=> Glycerone phosphate + D-Glyceraldehyde 3-phosphate (R01068, EC 4.1.2.13). Catalysed by fructose-bisphosphate aldolase, class I: SOTONE8_00227.
- Phenylpyruvate => L-Phenylalanine. L-Phenylalanine + 2-Oxoglutarate <=> Phenylpyruvate + L-Glutamate (R00694, EC 2.6.1.1). Catalysed by aspartate aminotransferase: SOTONE8_00680.
- 3-(4-Hydroxyphenyl)pyruvate => L-Tyrosine. L-Tyrosine + 2-Oxoglutarate <=> 3-(4-Hydroxyphenyl)pyruvate + L-Glutamate (R00734, EC 2.6.1.1). Catalysed by aspartate aminotransferase: SOTONE8_00680.
- L-Aspartate <=> Oxaloacetate. L-Aspartate + 2-Oxoglutarate <=> Oxaloacetate + L-Glutamate (R00355, EC 2.6.1.1). Catalysed by aspartate aminotransferase: SOTONE8_00680.
- Glycine <=> L-Serine. 5,10-Methylenetetrahydrofolate + Glycine + H2O <=> Tetrahydrofolate + L-Serine (R00945, EC 2.1.2.1). Catalysed by glycine hydroxymethyltransferase: SOTONE8_00462.

Modules complete in this genome:
- Shikimate pathway, phosphoenolpyruvate + erythrose-4P => chorismate (M00022)
- Glycolysis, core module involving three-carbon compounds (M00002)
- Pentose phosphate pathway, non-oxidative phase, fructose-6P => ribose-5P (M00007)
